Microbial metabolism in diverse environments - Myxococcus virescens
KEGG pathway mvh01120
Organism: Myxococcus virescens (Prokaryotes > Bacteria > Myxococcota > Myxococcus)
Derived from the reference map by orthology, which does not show that the pathway is active here.
Only part of this genome's gene assignments is listed here.
Class: Pathway map

Pentose phosphate pathway, oxidative phase, glucose-6P => ribulose-5P (module M00006, complete in this genome)
1) beta-D-Glucose 6-phosphate <=> D-Glucono-1,5-lactone 6-phosphate. beta-D-Glucose 6-phosphate + NADP+ <=> D-Glucono-1,5-lactone 6-phosphate + NADPH + H+ (R02736, EC 1.1.1.363, 1.1.1.49). Catalysed by glucose-6-phosphate 1-dehydrogenase: zwf (ACN6A1_31920). Alternatively: beta-D-Glucose 6-phosphate + NAD+ <=> D-Glucono-1,5-lactone 6-phosphate + NADH + H+ (R10907, EC 1.1.1.363). Catalysed by glucose-6-phosphate 1-dehydrogenase: zwf.
2) D-Glucono-1,5-lactone 6-phosphate <=> 6-Phospho-D-gluconate. D-Glucono-1,5-lactone 6-phosphate + H2O <=> 6-Phospho-D-gluconate (R02035, EC 3.1.1.31). Catalysed by 6-phosphogluconolactonase: pgl (ACN6A1_31925).
3) 6-Phospho-D-gluconate <=> D-Ribulose 5-phosphate. 6-Phospho-D-gluconate + NADP+ <=> D-Ribulose 5-phosphate + CO2 + NADPH + H+ (R01528, EC 1.1.1.44). Catalysed by 6-phosphogluconate dehydrogenase: gndA (ACN6A1_31930). Alternatively: 6-Phospho-D-gluconate + NAD+ <=> D-Ribulose 5-phosphate + CO2 + NADH + H+ (R10221, EC 1.1.1.343). Catalysed by 6-phosphogluconate dehydrogenase: gndA.

Pentose phosphate pathway, non-oxidative phase, fructose-6P => ribose-5P (module M00007, complete in this genome)
1) D-Fructose 6-phosphate + D-Glyceraldehyde 3-phosphate <=> D-Erythrose 4-phosphate + D-Xylulose 5-phosphate (R01067, EC 2.2.1.1). Catalysed by transketolase: tkt (ACN6A1_37275).
2) D-Erythrose 4-phosphate + D-Fructose 6-phosphate <=> Sedoheptulose 7-phosphate + D-Glyceraldehyde 3-phosphate. Sedoheptulose 7-phosphate + D-Glyceraldehyde 3-phosphate <=> D-Erythrose 4-phosphate + D-Fructose 6-phosphate (R08575, EC 2.2.1.2). Catalysed by transaldolase: fsa (ACN6A1_07280).
3) Sedoheptulose 7-phosphate + D-Glyceraldehyde 3-phosphate <=> D-Ribose 5-phosphate + D-Xylulose 5-phosphate (R01641, EC 2.2.1.1). Catalysed by transketolase: tkt.
4) D-Xylulose 5-phosphate <=> D-Ribulose 5-phosphate. Reaction R01529.
5) D-Ribulose 5-phosphate <=> D-Ribose 5-phosphate. D-Ribose 5-phosphate <=> D-Ribulose 5-phosphate (R01056, EC 5.3.1.6). Catalysed by ribose 5-phosphate isomerase A: rpiA (ACN6A1_09415); ribose 5-phosphate isomerase B: rpiB (ACN6A1_12755).

Assimilatory sulfate reduction, sulfate => H2S (module M00176, complete in this genome)
1) Sulfate <=> Adenylyl sulfate. ATP + Sulfate <=> Diphosphate + Adenylyl sulfate (R00529, EC 2.7.7.4). Catalysed by sulfate adenylyltransferase subunit 2: cysD (ACN6A1_24720).
2) Adenylyl sulfate <=> 3'-Phosphoadenylyl sulfate. ATP + Adenylyl sulfate <=> ADP + 3'-Phosphoadenylyl sulfate (R00509, EC 2.7.1.25). Catalysed by adenylylsulfate kinase: cysC (ACN6A1_16270), cysC (ACN6A1_18985).
3) 3'-Phosphoadenylyl sulfate <=> Sulfite. Reaction R02021.
4) Sulfite <=> Hydrogen sulfide. Hydrogen sulfide + 3 NADP+ + 3 H2O <=> Sulfite + 3 NADPH + 3 H+ (R00858, EC 1.8.1.2). Catalysed by sulfite reductase (NADPH) hemoprotein beta-component: cysI (ACN6A1_24735).

Reductive pentose phosphate cycle (Calvin cycle) (module M00165, partly present)
1) CO2 + D-Ribulose 1,5-bisphosphate <=> 3-Phospho-D-glycerate. Reaction R00024.
2) 3-Phospho-D-glycerate <=> 3-Phospho-D-glyceroyl phosphate. Reaction R01512.
3) 3-Phospho-D-glyceroyl phosphate <=> D-Glyceraldehyde 3-phosphate. D-Glyceraldehyde 3-phosphate + Orthophosphate + NAD+ <=> 3-Phospho-D-glyceroyl phosphate + NADH + H+ (R01061, EC 1.2.1.12). Catalysed by glyceraldehyde 3-phosphate dehydrogenase (phosphorylating): gap (ACN6A1_22340).
4) D-Glyceraldehyde 3-phosphate <=> Glycerone phosphate (R01015, EC 5.3.1.1). Catalysed by triosephosphate isomerase (TIM): tpiA (ACN6A1_22330).
5) D-Glyceraldehyde 3-phosphate + Glycerone phosphate <=> D-Fructose 1,6-bisphosphate. Reaction R01068.
6) D-Fructose 1,6-bisphosphate <=> D-Fructose 6-phosphate. D-Fructose 1,6-bisphosphate + H2O <=> D-Fructose 6-phosphate + Orthophosphate (R00762, EC 3.1.3.11). Catalysed by fructose-1,6-bisphosphatase II: glpX (ACN6A1_14290).
7) D-Fructose 6-phosphate + D-Glyceraldehyde 3-phosphate <=> D-Erythrose 4-phosphate + D-Xylulose 5-phosphate. Reaction R01067 (tkt), as in step 1 of module M00007.
8) D-Erythrose 4-phosphate + Glycerone phosphate <=> Sedoheptulose 1,7-bisphosphate. Reaction R01829.
9) From the product of step 7: D-Erythrose 4-phosphate + D-Fructose 6-phosphate <=> Sedoheptulose 7-phosphate + D-Glyceraldehyde 3-phosphate. Reaction R08575 (fsa), as in step 2 of module M00007.
10) From the product of step 8: Sedoheptulose 1,7-bisphosphate <=> Sedoheptulose 7-phosphate. Reaction R01845.
11) Sedoheptulose 7-phosphate + D-Glyceraldehyde 3-phosphate <=> D-Ribose 5-phosphate + D-Xylulose 5-phosphate. Reaction R01641 (tkt), as in step 3 of module M00007.
12) D-Ribose 5-phosphate <=> D-Ribulose 5-phosphate. Reaction R01056 (rpiA, rpiB), as in step 5 of module M00007.
13) From the product of step 11: D-Xylulose 5-phosphate <=> D-Ribulose 5-phosphate. Reaction R01529.
14) D-Ribulose 5-phosphate <=> D-Ribulose 1,5-bisphosphate. Reaction R01523.

Further reactions
- Acetyl-CoA <=> Malonyl-CoA. ATP + Acetyl-CoA + HCO3- <=> ADP + Orthophosphate + Malonyl-CoA (R00742, EC 6.4.1.2). Catalysed by acetyl-CoA carboxylase carboxyl transferase subunit beta: accD (ACN6A1_22895).
- Fumarate <=> (S)-Malate. (S)-Malate <=> Fumarate + H2O (R01082, EC 4.2.1.2). Catalysed by fumarate hydratase, class II: fumC (ACN6A1_04530).
- 2-Hydroxymuconate semialdehyde <=> 2-Hydroxymuconate. 2-Hydroxymuconate semialdehyde + NAD+ + H2O <=> 2-Hydroxymuconate + NADH + H+ (R02762, EC 1.2.1.85). Catalysed by aminomuconate-semialdehyde/2-hydroxymuconate-6-semialdehyde dehydrogenase: ACN6A1_32090.
- 2-Hydroxy-5-methyl-cis,cis-muconic semialdehyde <=> 2-Hydroxy-5-methyl-cis,cis-muconate. 2-Hydroxy-5-methyl-cis,cis-muconic semialdehyde + NAD+ + H2O <=> 2-Hydroxy-5-methyl-cis,cis-muconate + NADH + H+ (R05353, EC 1.2.1.85). Catalysed by aminomuconate-semialdehyde/2-hydroxymuconate-6-semialdehyde dehydrogenase: ACN6A1_32090.
- Oxaloacetate <=> (S)-Malate. (S)-Malate + NAD+ <=> Oxaloacetate + NADH + H+ (R00342, EC 1.1.1.37). Catalysed by malate dehydrogenase: mdh (ACN6A1_18730).
- Succinate <=> Succinyl-CoA. ATP + Succinate + CoA <=> ADP + Orthophosphate + Succinyl-CoA (R00405, EC 6.2.1.5). Catalysed by succinyl-CoA synthetase alpha subunit: sucD (ACN6A1_18710); succinyl-CoA synthetase beta subunit: sucC (ACN6A1_18715).
- 2-Oxoglutarate <=> Isocitrate. Isocitrate + NADP+ <=> 2-Oxoglutarate + CO2 + NADPH + H+ (R00267, EC 1.1.1.42). Catalysed by isocitrate dehydrogenase: icd (ACN6A1_18735).
- Isocitrate <=> cis-Aconitate. Isocitrate <=> cis-Aconitate + H2O (R01900, EC 4.2.1.3). Catalysed by aconitate hydratase A / 2-methylisocitrate dehydratase: acnA (ACN6A1_30105).
- cis-Aconitate <=> Citrate. Citrate <=> cis-Aconitate + H2O (R01325, EC 4.2.1.3). Catalysed by aconitate hydratase A / 2-methylisocitrate dehydratase: acnA.
- Isocitrate <=> Oxalosuccinate. Isocitrate + NADP+ <=> Oxalosuccinate + NADPH + H+ (R01899, EC 1.1.1.42). Catalysed by isocitrate dehydrogenase: icd.
- Oxalosuccinate <=> 2-Oxoglutarate. Oxalosuccinate <=> 2-Oxoglutarate + CO2 (R00268, EC 1.1.1.42). Catalysed by isocitrate dehydrogenase: icd.
- 2-Oxoglutarate <=> L-Glutamate. L-Glutamate + NADP+ + H2O <=> 2-Oxoglutarate + Ammonia + NADPH + H+ (R00248, EC 1.4.1.3). Catalysed by glutamate dehydrogenase (NAD(P)+): ACN6A1_14905.
- Glycine <=> L-Serine. 5,10-Methylenetetrahydrofolate + Glycine + H2O <=> Tetrahydrofolate + L-Serine (R00945, EC 2.1.2.1). Catalysed by glycine hydroxymethyltransferase: glyA (ACN6A1_12760).
- 2-Phospho-D-glycerate <=> Phosphoenolpyruvate. 2-Phospho-D-glycerate <=> Phosphoenolpyruvate + H2O (R00658, EC 4.2.1.11). Catalysed by enolase 1/2/3: eno (ACN6A1_14310).
- 10-Formyltetrahydrofolate <=> 5,10-Methenyltetrahydrofolate. 5,10-Methenyltetrahydrofolate + H2O <=> 10-Formyltetrahydrofolate + H+ (R01655, EC 3.5.4.9). Catalysed by methylenetetrahydrofolate dehydrogenase (NADP+) / methenyltetrahydrofolate cyclohydrolase: folD (ACN6A1_21255), folD (ACN6A1_25265).
- 5,10-Methenyltetrahydrofolate <=> 5,10-Methylenetetrahydrofolate. 5,10-Methylenetetrahydrofolate + NADP+ <=> 5,10-Methenyltetrahydrofolate + NADPH (R01220, EC 1.5.1.5). Catalysed by methylenetetrahydrofolate dehydrogenase (NADP+) / methenyltetrahydrofolate cyclohydrolase: folD.
- 5,10-Methylenetetrahydrofolate <=> 5-Methyltetrahydrofolate. 5-Methyltetrahydrofolate + NAD+ <=> 5,10-Methylenetetrahydrofolate + NADH + H+ (R07168, EC 1.5.1.54). Catalysed by methylenetetrahydrofolate reductase (NADH): metF (ACN6A1_21225).
- (2R)-3-Sulfolactate <=> 3-Sulfopyruvate. (2R)-3-Sulfolactate + NAD+ <=> 3-Sulfopyruvate + NADH + H+ (R07136, EC 1.1.1.37). Catalysed by malate dehydrogenase: mdh.
- L-Aspartate <=> 4-Phospho-L-aspartate. ATP + L-Aspartate <=> ADP + 4-Phospho-L-aspartate (R00480, EC 2.7.2.4). Catalysed by aspartate kinase: ACN6A1_12300; bifunctional aspartokinase / homoserine dehydrogenase 1: thrA (ACN6A1_25005), thrA (ACN6A1_31835).
- 4-Phospho-L-aspartate <=> L-Aspartate 4-semialdehyde. L-Aspartate 4-semialdehyde + Orthophosphate + NADP+ <=> 4-Phospho-L-aspartate + NADPH + H+ (R02291, EC 1.2.1.11). Catalysed by aspartate-semialdehyde dehydrogenase: asd (ACN6A1_21170), ACN6A1_23620.
- D-Fructose 6-phosphate <=> D-Fructose 1,6-bisphosphate. ATP + D-Fructose 6-phosphate <=> ADP + D-Fructose 1,6-bisphosphate (R00756, EC 2.7.1.11). Catalysed by 6-phosphofructokinase 2: ACN6A1_24545.
- Nitrite <=> Ammonia. Ammonia + 2 H2O + 6 Ferricytochrome c <=> Nitrite + 6 Ferrocytochrome c + 6 H+ (R05712, EC 1.7.2.2). Catalysed by cytochrome c nitrite reductase small subunit: nrfH (ACN6A1_25340).
- (Z)-But-2-ene-1,2,3-tricarboxylate <=> (2S,3R)-3-Hydroxybutane-1,2,3-tricarboxylate. (2S,3R)-3-Hydroxybutane-1,2,3-tricarboxylate <=> (Z)-But-2-ene-1,2,3-tricarboxylate + H2O (R04425, EC 4.2.1.99). Catalysed by aconitate hydratase A / 2-methylisocitrate dehydratase: acnA.
- Acetaldehyde <=> Acetate. Acetaldehyde + NAD+ + H2O <=> Acetate + NADH + H+ (R00710, EC 1.2.1.3). Catalysed by aldehyde dehydrogenase (NAD+): ACN6A1_01715, ACN6A1_33585, ACN6A1_33590.
- Acetaldehyde <=> Acetate. Acetaldehyde + NADP+ + H2O <=> Acetate + NADPH + H+ (R00711, EC 1.2.1.-). Catalysed by aldehyde dehydrogenase: adh (ACN6A1_11500).
- (S)-Malate <=> Glyoxylate. (S)-Malate + CoA <=> Acetyl-CoA + H2O + Glyoxylate (R00472, EC 2.3.3.9). Catalysed by malate synthase: aceB (ACN6A1_04520).
- Pyruvate <=> Phosphoenolpyruvate. ATP + Pyruvate <=> ADP + Phosphoenolpyruvate (R00200, EC 2.7.1.40). Catalysed by pyruvate kinase: pyk (ACN6A1_05165), pyk (ACN6A1_18850).
- Pyruvate <=> Acetyl-CoA. Pyruvate + CoA + NAD+ <=> Acetyl-CoA + CO2 + NADH + H+ (R00209, EC 1.2.1.104). Catalysed by pyruvate dehydrogenase E1 component subunit alpha: pdhA (ACN6A1_23095); dihydrolipoyl dehydrogenase: lpdA (ACN6A1_15470).
- L-Glutamate <=> L-Glutamine. 2 L-Glutamate + 2 Oxidized ferredoxin <=> L-Glutamine + 2-Oxoglutarate + 2 Reduced ferredoxin + 2 H+ (R00021, EC 1.4.7.1). Catalysed by glutamate synthase (ferredoxin): gltB (ACN6A1_16975).
- L-Glutamate <=> 2-Oxoglutarate. L-Glutamate + NAD+ + H2O <=> 2-Oxoglutarate + Ammonia + NADH + H+ (R00243, EC 1.4.1.3). Catalysed by glutamate dehydrogenase (NAD(P)+): ACN6A1_14905.
- 2-Oxoglutarate <=> Succinyl-CoA. 2-Oxoglutarate + CoA + NAD+ <=> Succinyl-CoA + CO2 + NADH + H+ (R08549, EC 1.2.1.105). Catalysed by dihydrolipoyl dehydrogenase: lpdA; 2-oxoglutarate dehydrogenase E2 component (dihydrolipoamide succinyltransferase): odhB (ACN6A1_06715).
- L-Glutamate <=> L-Glutamyl-tRNA(Glu). tRNA(Glu) + L-Glutamate + ATP <=> L-Glutamyl-tRNA(Glu) + Diphosphate + AMP (R05578, EC 6.1.1.17). Catalysed by glutamyl-tRNA synthetase: gltX (ACN6A1_23040), gluQRS (ACN6A1_30520).
- L-Glutamyl-tRNA(Glu) <=> (S)-4-Amino-5-oxopentanoate. L-Glutamyl-tRNA(Glu) + NADPH + H+ <=> (S)-4-Amino-5-oxopentanoate + tRNA(Glu) + NADP+ (R04109, EC 1.2.1.70). Catalysed by glutamyl-tRNA reductase: hemA (ACN6A1_23150).
- 5-Aminolevulinate <=> Porphobilinogen. 2 5-Aminolevulinate <=> Porphobilinogen + 2 H2O (R00036, EC 4.2.1.24). Catalysed by porphobilinogen synthase: hemB (ACN6A1_16095).
- Porphobilinogen <=> Hydroxymethylbilane. 4 Porphobilinogen + H2O <=> Hydroxymethylbilane + 4 Ammonia (R00084, EC 2.5.1.61). Catalysed by hydroxymethylbilane synthase: hemC (ACN6A1_23145).
- Uroporphyrinogen III <=> Precorrin 2. 2 S-Adenosyl-L-methionine + Uroporphyrinogen III <=> 2 S-Adenosyl-L-homocysteine + Precorrin 2 (R03194, EC 2.1.1.107). Catalysed by uroporphyrin-III C-methyltransferase: cobA (ACN6A1_24715).
- Isocitrate <=> Glyoxylate. Isocitrate <=> Succinate + Glyoxylate (R00479, EC 4.1.3.1). Catalysed by isocitrate/methylisocitrate lyase: aceA (ACN6A1_04515).
- 3-Phospho-D-glycerate <=> 3-Phosphonooxypyruvate. 3-Phospho-D-glycerate + NAD+ <=> 3-Phosphonooxypyruvate + NADH + H+ (R01513, EC 1.1.1.95). Catalysed by D-3-phosphoglycerate dehydrogenase / 2-oxoglutarate reductase: serA (ACN6A1_04890).
- L-Serine <=> 5,10-Methylenetetrahydromethanopterin. L-Serine + 5,6,7,8-Tetrahydromethanopterin <=> 5,10-Methylenetetrahydromethanopterin + Glycine + H2O (R09099, EC 2.1.2.1). Catalysed by glycine hydroxymethyltransferase: glyA.
- 2-Phospho-D-glycerate <=> 3-Phospho-D-glycerate (R01518, EC 5.4.2.12). Catalysed by 2,3-bisphosphoglycerate-independent phosphoglycerate mutase: gpmI (ACN6A1_30690).
- Homogentisate <=> 4-Maleylacetoacetate. Homogentisate + Oxygen <=> 4-Maleylacetoacetate (R02519, EC 1.13.11.5). Catalysed by homogentisate 1,2-dioxygenase: hmgA (ACN6A1_22485).
- 4-Maleylacetoacetate <=> 4-Fumarylacetoacetate (R03181, EC 5.2.1.2). Catalysed by maleylacetoacetate isomerase: maiA (ACN6A1_04925).
- S-(Hydroxymethyl)glutathione <=> S-Formylglutathione. S-(Hydroxymethyl)glutathione + NAD+ <=> S-Formylglutathione + NADH + H+ (R06983, EC 1.1.1.284). Catalysed by S-(hydroxymethyl)glutathione dehydrogenase / alcohol dehydrogenase: ACN6A1_01195.
- S-Formylglutathione <=> Formate. S-Formylglutathione + H2O <=> Formate + Glutathione (R00527, EC 3.1.2.12). Catalysed by S-formylglutathione hydrolase: fghA (ACN6A1_01200).
- D-Gluconic acid <=> 2-Keto-D-gluconic acid. D-Gluconic acid + FAD <=> 2-Keto-D-gluconic acid + FADH2 (R01741, EC 1.1.99.3). Catalysed by gluconate 2-dehydrogenase gamma chain: ACN6A1_30230.
- Acrylic acid <=> Propenoyl-CoA. Acetyl-CoA + Acrylic acid <=> Acetate + Propenoyl-CoA (R05509, EC 2.8.3.12). Catalysed by glutaconate CoA-transferase, subunit B: ACN6A1_15205.
- D-Glucose 1-phosphate <=> UDP-glucose. UTP + D-Glucose 1-phosphate <=> Diphosphate + UDP-glucose (R00289, EC 2.7.7.9). Catalysed by UTP--glucose-1-phosphate uridylyltransferase: galU (ACN6A1_29795).
- O-Phospho-L-serine <=> L-Serine. O-Phospho-L-serine + H2O <=> L-Serine + Orthophosphate (R00582, EC 3.1.3.3). Catalysed by phosphoserine phosphatase: serB (ACN6A1_31255).
- Ethanol <=> Acetaldehyde. Ethanol + NAD+ <=> Acetaldehyde + NADH + H+ (R00754, EC 1.1.1.1). Catalysed by S-(hydroxymethyl)glutathione dehydrogenase / alcohol dehydrogenase: ACN6A1_01195.
- D-Glucose 1-phosphate <=> alpha-D-Glucose 6-phosphate (R00959, EC 5.4.2.2). Catalysed by phosphoglucomutase: pgm (ACN6A1_12225).
- Cholesterol <=> Cholest-4-en-3-one. Cholesterol + Oxygen <=> Cholest-4-en-3-one + Hydrogen peroxide (R01459, EC 1.1.3.6). Catalysed by cholesterol oxidase: ACN6A1_17425.
- Pyridoxamine <=> Pyridoxal. Pyridoxamine + H2O + Oxygen <=> Pyridoxal + Ammonia + Hydrogen peroxide (R01710, EC 1.4.3.5). Catalysed by pyridoxamine 5'-phosphate oxidase: pdxH (ACN6A1_30455).
- Pyridoxine <=> Pyridoxal. Pyridoxine + Oxygen <=> Pyridoxal + Hydrogen peroxide (R01711, EC 1.4.3.5). Catalysed by pyridoxamine 5'-phosphate oxidase: pdxH.
- O-Phospho-L-homoserine <=> L-Threonine. O-Phospho-L-homoserine + H2O <=> L-Threonine + Orthophosphate (R01466, EC 4.2.3.1). Catalysed by threonine synthase: thrC (ACN6A1_19370).
- L-Threonine <=> Glycine. L-Threonine <=> Glycine + Acetaldehyde (R00751, EC 4.1.2.48). Catalysed by threonine aldolase: ltaE (ACN6A1_29760).
- L-Homoserine <=> L-Aspartate 4-semialdehyde. L-Homoserine + NAD+ <=> L-Aspartate 4-semialdehyde + NADH + H+ (R01773, EC 1.1.1.3). Catalysed by bifunctional aspartokinase / homoserine dehydrogenase 1: thrA.
- L-Homoserine <=> L-Aspartate 4-semialdehyde. L-Homoserine + NADP+ <=> L-Aspartate 4-semialdehyde + NADPH + H+ (R01775, EC 1.1.1.3). Catalysed by bifunctional aspartokinase / homoserine dehydrogenase 1: thrA.
- LL-2,6-Diaminoheptanedioate <=> meso-2,6-Diaminoheptanedioate (R02735, EC 5.1.1.7). Catalysed by diaminopimelate epimerase: dapF (ACN6A1_11440).
- meso-2,6-Diaminoheptanedioate <=> L-Lysine. meso-2,6-Diaminoheptanedioate <=> L-Lysine + CO2 (R00451, EC 4.1.1.20). Catalysed by diaminopimelate decarboxylase: lysA (ACN6A1_07245).
- D-Allose 6-phosphate <=> D-Allulose 6-phosphate (R09030, EC 5.3.1.6). Catalysed by ribose 5-phosphate isomerase B: rpiB.
- Geranoyl-CoA <=> 3-(4-Methylpent-3-en-1-yl)pent-2-enedioyl-CoA. ATP + Geranoyl-CoA + HCO3- <=> ADP + Orthophosphate + 3-(4-Methylpent-3-en-1-yl)pent-2-enedioyl-CoA (R03494, EC 6.4.1.5). Catalysed by geranyl-CoA carboxylase beta subunit: ACN6A1_36265.
- O-Phospho-L-serine <=> 3-Phosphonooxypyruvate. O-Phospho-L-serine + 2-Oxoglutarate <=> 3-Phosphonooxypyruvate + L-Glutamate (R04173, EC 2.6.1.52). Catalysed by phosphoserine aminotransferase: serC (ACN6A1_11970).
- 2,3,4,5-Tetrahydrodipicolinate <=> (2S,4S)-4-Hydroxy-2,3,4,5-tetrahydrodipicolinate. 2,3,4,5-Tetrahydrodipicolinate + NAD+ + H2O <=> (2S,4S)-4-Hydroxy-2,3,4,5-tetrahydrodipicolinate + NADH + H+ (R04198, EC 1.17.1.8). Catalysed by 4-hydroxy-tetrahydrodipicolinate reductase: dapB (ACN6A1_07255).
- 2,3,4,5-Tetrahydrodipicolinate <=> (2S,4S)-4-Hydroxy-2,3,4,5-tetrahydrodipicolinate. 2,3,4,5-Tetrahydrodipicolinate + NADP+ + H2O <=> (2S,4S)-4-Hydroxy-2,3,4,5-tetrahydrodipicolinate + NADPH + H+ (R04199, EC 1.17.1.8). Catalysed by 4-hydroxy-tetrahydrodipicolinate reductase: dapB.
- N-Succinyl-LL-2,6-diaminoheptanedioate <=> N-Succinyl-2-L-amino-6-oxoheptanedioate. N-Succinyl-LL-2,6-diaminoheptanedioate + 2-Oxoglutarate <=> N-Succinyl-2-L-amino-6-oxoheptanedioate + L-Glutamate (R04475, EC 2.6.1.17). Catalysed by N-succinyldiaminopimelate aminotransferase: ACN6A1_17770.
- Chloroacetaldehyde <=> Chloroacetic acid. Chloroacetaldehyde + NAD+ + H2O <=> Chloroacetic acid + NADH + H+ (R05286, EC 1.2.1.3). Catalysed by aldehyde dehydrogenase (NAD+): ACN6A1_01715, ACN6A1_33585, ACN6A1_33590.
- trans-3-Chloro-2-propene-1-ol <=> trans-3-Chloroallyl aldehyde. trans-3-Chloro-2-propene-1-ol + NAD+ <=> trans-3-Chloroallyl aldehyde + NADH + H+ (R05233, EC 1.1.1.1). Catalysed by S-(hydroxymethyl)glutathione dehydrogenase / alcohol dehydrogenase: ACN6A1_01195.
- trans-3-Chloroallyl aldehyde <=> trans-3-Chloroacrylic acid. trans-3-Chloroallyl aldehyde + H2O <=> trans-3-Chloroacrylic acid + 2 H+ (R05237, EC 1.2.1.3). Catalysed by aldehyde dehydrogenase (NAD+): ACN6A1_01715, ACN6A1_33585, ACN6A1_33590.
- cis-3-Chloro-2-propene-1-ol <=> cis-3-Chloroallyl aldehyde. cis-3-Chloro-2-propene-1-ol + NAD+ <=> cis-3-Chloroallyl aldehyde + NADH + H+ (R05234, EC 1.1.1.1). Catalysed by S-(hydroxymethyl)glutathione dehydrogenase / alcohol dehydrogenase: ACN6A1_01195.
- cis-3-Chloroallyl aldehyde <=> cis-3-Chloroacrylic acid. cis-3-Chloroallyl aldehyde + H2O <=> cis-3-Chloroacrylic acid + 2 H+ (R05238, EC 1.2.1.3). Catalysed by aldehyde dehydrogenase (NAD+): ACN6A1_01715, ACN6A1_33585, ACN6A1_33590.
- 1-Hydroxymethylnaphthalene <=> 1-Naphthaldehyde. 1-Hydroxymethylnaphthalene + NAD+ <=> 1-Naphthaldehyde + NADH + H+ (R06917, EC 1.1.1.1). Catalysed by S-(hydroxymethyl)glutathione dehydrogenase / alcohol dehydrogenase: ACN6A1_01195.
- (2-Naphthyl)methanol <=> 2-Naphthaldehyde. (2-Naphthyl)methanol + NAD+ <=> 2-Naphthaldehyde + NADH + H+ (R06927, EC 1.1.1.1). Catalysed by S-(hydroxymethyl)glutathione dehydrogenase / alcohol dehydrogenase: ACN6A1_01195.
- Links (R)-(+)-Citronellal and Citronellate. (R)-(+)-Citronellal + NAD+ + H2O <=> Citronellate + NADH + H+ (R08087, EC 1.2.1.-). Catalysed by citronellol/citronellal dehydrogenase: ACN6A1_00180.
- Links (S)-(-)-Citronellal and Citronellate. (S)-(-)-Citronellal + NAD+ + H2O <=> Citronellate + NADH + H+ (R08096, EC 1.2.1.-). Catalysed by citronellol/citronellal dehydrogenase: ACN6A1_00180.
- Links beta-Citronellol and (R)-(+)-Citronellal. beta-Citronellol + NAD+ <=> (R)-(+)-Citronellal + NADH + H+ (R10125, EC 1.1.1.-). Catalysed by citronellol/citronellal dehydrogenase: ACN6A1_00180.
- Links (-)-Citronellol and (S)-(-)-Citronellal. (-)-Citronellol + NAD+ <=> (S)-(-)-Citronellal + NADH + H+ (R10126, EC 1.1.1.-). Catalysed by citronellol/citronellal dehydrogenase: ACN6A1_00180.

Modules complete in this genome
- Pentose phosphate pathway, oxidative phase, glucose-6P => ribulose-5P (M00006)
- Pentose phosphate pathway, non-oxidative phase, fructose-6P => ribose-5P (M00007)
- Assimilatory sulfate reduction, sulfate => H2S (M00176)
